One subsystem of BdiazoModel (Matthews-Research-Group/Maize-Rhizobia-AMF_FBA), a genome-scale metabolic model of an organism or community that the file does not name: 5 reactions and 20 genes.

reaction | equation | compartment | EC | gene rule | PMID
ethanol:NAD+ oxidoreductase | NAD+ + Ethanol ⇌ H+ + NADH + Acetaldehyde | cytoplasm | 1.1.1.1 | bll4101 or bll5655 or bll7898 or blr2780 or blr3675 or blr4874 or blr6070 or blr6215 | -
beta-D-Glucose 6-phosphate ketol-isomerase | beta-D-Glucose 6-phosphat ⇌ beta-D-Fructose 6-phosphat | cytoplasm | 5.3.1.9 | blr6758 | -
D-glyceraldehyde-3-phosphate:NAD+ oxidoreductase (phosphorylating) | NAD+ + Phosphate + D-Glyceraldehyde 3-phosphate ⇌ 2 H+ + NADH + 3-Phospho-D-glyceroyl phosphate | cytoplasm | 1.2.1.12 | bll1523 | -
pyruvate dehydrogenase | NAD+ + CoA + Pyruvate → NADH + Acetyl-CoA + CO2 | cytoplasm | 1.2.4.1, 2.2.1.6, 2.3.1.12, 1.8.1.4 | (bll4782 and bll4783 and (blr2815 or blr3720)) and (bll4779 or blr3721) and (bll0449 or bll4778 or blr3722 or blr6334) | -
Protein-N(pai)-phosphohistidine:sugar N(pai)-phosphotransferase | H+ + Protein N(pi)-phospho-L-histidine + alpha-D-Glucose → Protein histidine + alpha-D-Glucose 6-phosphat | cytoplasm | 2.7.1.69 | - | -

Genes: bll4101, bll5655, bll7898, blr2780, blr3675, blr4874, blr6070, blr6215, blr6758, bll1523, bll4782, bll4783, blr2815, blr3720, bll4779, blr3721, bll0449, bll4778, blr3722, blr6334

Subsystem: bja00010